Methane metabolism in an organism or community that the file does not name
Subsystem of KG10 (YunliEricHsieh/IMIC), a genome-scale metabolic model of an organism or community that the file does not name. It holds 6 reactions and 3 genes.
The model file names no subsystems; reactions are grouped by the subsystem or pathway that their identifiers have in BiGG, VMH, KEGG or MetaCyc, so a group may be only a fragment of its pathway.

reaction | equation | compartment | EC | gene rule | PMID
rxn04791_c0: S-(hydroxymethyl)glutathione synthase | GSH + Formaldehyde <=> S-(Hydroxymethyl)glutathione | cytosol | 4.4.1.22 | - | -
rxn16236_c0: L-glutamate:coenzyme F420-0 ligase (GDP-forming) | L-Glutamate + GTP + 10-[(2S,3S,4R)-5-{[(1S)-1-carboxylatoethyl phosphonato]oxy}-2,3,4-trihydroxypentyl]-8-hydroxy- 2,4-dioxo-2H,3H,4H,10H-pyrimido[4,5-b]quinolin-3-ide => Phosphate + GDP + H+ + Coenzyme F420-1 | cytosol | 6.3.2.31 | gene-HLX51_11565 | -
rxn16237_c0: L-glutamate:coenzyme F420-1 ligase (GDP-forming) | L-Glutamate + GTP + Coenzyme F420-1 => Phosphate + GDP + H+ + Coenzyme F420 | cytosol | 6.3.2.34 | gene-HLX51_11565 | -
rxn00549_c0: D-Fructose-1,6-bisphosphate 1-phosphohydrolase | H2O + D-fructose-1,6-bisphosphate => Phosphate + D-fructose-6-phosphate | cytosol | 3.1.3.11 | gene-HLX51_04525 | -
rxn00545_c0: ATP:D-fructose-6-phosphate 1-phosphotransferase | ATP + D-fructose-6-phosphate => H+ + D-fructose-1,6-bisphosphate + ADP | cytosol | 2.7.1.11 | - | -
rxn00786_c0: D-fructose-1,6-bisphosphate D-glyceraldehyde-3-phosphate-lyase (glycerone-phosphate-forming) | D-fructose-1,6-bisphosphate <=> Glycerone-phosphate + Glyceraldehyde3-phosphate | cytosol | 4.1.2.13 | gene-HLX51_14760 | -

Genes: gene-HLX51_04525, gene-HLX51_14760, gene-HLX51_11565